One carbon pool by folate in Flavobacterium sp.
Subsystem of Flavobacterium_sp__A33_bc77__testmultiplegenomes_RAST_fbamodel_SEED_model (TheMEMOLab/SalmonMicrobialGenomeAtlas_SMGA), a genome-scale metabolic model of Flavobacterium sp.. It holds 8 reactions and 7 genes.
The model file names no subsystems; reactions are grouped by the subsystem or pathway that their identifiers have in BiGG, VMH, KEGG or MetaCyc, so a group may be only a fragment of its pathway.

reaction | equation | compartment | EC | gene rule | PMID
5-methyltetrahydrofolate:NADP+ oxidoreductase | NADP + 5-Methyltetrahydrofolate ⇌ NADPH + H+ + 5-10-Methylenetetrahydrofolate | cytosol_0 | 1.5.1.20 | Flavobacterium_sp._A33_bc77__testmultiplegenomes.RAST.CDS.3028 | -
5,10-methylenetetrahydrofolate:NADP+ oxidoreductase | NADP + 5-10-Methylenetetrahydrofolate ⇌ NADPH + 5-10-Methenyltetrahydrofolate | cytosol_0 | 1.5.1.5 | Flavobacterium_sp._A33_bc77__testmultiplegenomes.RAST.CDS.3364 | -
5,10-Methenyltetrahydrofolate 5-hydrolase(decyclizing) | H2O + 5-10-Methenyltetrahydrofolate ⇌ H+ + 10-Formyltetrahydrofolate | cytosol_0 | 3.5.4.9 | Flavobacterium_sp._A33_bc77__testmultiplegenomes.RAST.CDS.3364 | -
rxn03005 | 2 H+ + Tetrahydrofolate + N-Formyl-GAR ⇌ H2O + 5-10-Methenyltetrahydrofolate + GAR | cytosol_0 | 2.1.2.2 | Flavobacterium_sp._A33_bc77__testmultiplegenomes.RAST.CDS.2342 | -
S Aminomethyldihydrolipoylprotein 6S tetrahydrofolate aminomethyltransferase ammonia forming | H2O + 5-10-Methenyltetrahydrofolate ⇌ H+ + 5-Formyltetrahydrofolate | cytosol_0 | 2.1.2.10 | Flavobacterium_sp._A33_bc77__testmultiplegenomes.RAST.CDS.25 or Flavobacterium_sp._A33_bc77__testmultiplegenomes.RAST.CDS.24 | -
5-Formyltetrahydrofolate cyclo-ligase (ADP-forming) | ATP + 5-Formyltetrahydrofolate → ADP + Phosphate + 5-10-Methenyltetrahydrofolate | cytosol_0 | 6.3.3.2 | Flavobacterium_sp._A33_bc77__testmultiplegenomes.RAST.CDS.2365 | -
5,6,7,8-Tetrahydrofolate:NADP+ oxidoreductase | NADP + Tetrahydrofolate ⇌ NADPH + H+ + Dihydrofolate | cytosol_0 | 1.5.1.3 | Flavobacterium_sp._A33_bc77__testmultiplegenomes.RAST.CDS.2991 | -
Dihydrofolate:NADP+ oxidoreductase | NADP + Dihydrofolate ⇌ NADPH + H+ + Folate | cytosol_0 | 1.5.1.3 | Flavobacterium_sp._A33_bc77__testmultiplegenomes.RAST.CDS.2991 | -